Pathway: Sesquiterpenoid and triterpenoid biosynthesis - Paraburkholderia phytofirmans OLGA172
KEGG pathway buz00909
Organism: Paraburkholderia phytofirmans OLGA172 (Prokaryotes > Bacteria > Betaproteobacteria > Paraburkholderia)
Projected from a reference pathway through KEGG orthologs, so not all of it need apply to this organism.
Class: Metabolism > Metabolism of terpenoids and polyketides

[Reactions]
trans,trans-Farnesyl diphosphate => Presqualene diphosphate. 2 trans,trans-Farnesyl diphosphate <=> Diphosphate + Presqualene diphosphate (R00702, EC 2.5.1.21). Catalysed by farnesyl-diphosphate farnesyltransferase: AYM40_22630.
Presqualene diphosphate => Squalene. Presqualene diphosphate + NADPH + H+ <=> Diphosphate + Squalene + NADP+ (R02872, EC 2.5.1.21). Catalysed by farnesyl-diphosphate farnesyltransferase: AYM40_22630.
Squalene <=> Diploptene (R07322, EC 5.4.99.17). Catalysed by squalene-hopene/tetraprenyl-beta-curcumene cyclase: AYM40_35475.
Squalene => Diplopterol. Squalene + H2O <=> Diplopterol (R07323, EC 4.2.1.129). Catalysed by squalene-hopene/tetraprenyl-beta-curcumene cyclase: AYM40_35475.
